One subsystem of AGORA2 Helicobacter pylori F30, a genome-scale metabolic model of Helicobacter pylori F30, version 2.01: 14 reactions and 10 genes.
Reactions are grouped by the subsystem they have in other AGORA2 strains.

1. 1-deoxy-D-xylulose 5-phosphate synthase, EC 4.1.3.37
   Glyceraldehyde 3-phosphate + H+ + Pyruvate => CO2 + 1-deoxy-D-xylulose 5-phosphate  (cytoplasm)
   Genes: 866345.4.993.peg

2. 1-deoxy-D-xylulose reductoisomerase, reversible, EC 1.1.1.267
   1-deoxy-D-xylulose 5-phosphate + H+ + NADPH <=> 2-C-methyl-D-erythritol 4-phosphate + NADP+  (cytoplasm)
   Genes: HPF30_RS05595 or WP_000260829.1

3. 2-C-methyl-D-erythritol 4-phosphate cytidylyltransferase, EC 2.7.7.60
   2-C-methyl-D-erythritol 4-phosphate + CTP + H+ => 4-(cytidine 5-diphospho)-2-C-methyl-D-erythritol + Diphosphate  (cytoplasm)
   Genes: HPF30_RS04520

4. 4-(cytidine 5-diphospho)-2-C-methyl-D-erythritol kinase, EC 2.7.1.148
   4-(cytidine 5-diphospho)-2-C-methyl-D-erythritol + ATP => 2-phospho-4-(cytidine 5-diphospho)-2-C-methyl-D-erythritol + ADP + H+  (cytoplasm)
   Genes: HPF30_RS06795

5. 2-C-methyl-D-erythritol 2,4-cyclodiphosphate synthase, EC 4.6.1.12
   2-phospho-4-(cytidine 5-diphospho)-2-C-methyl-D-erythritol => 2-C-methyl-D-erythritol 2,4-cyclodiphosphate + CMP  (cytoplasm)
   Genes: HPF30_RS04520

6. 2C-methyl-D-erythritol 2,4 cyclodiphosphate dehydratase, EC 1.17.7.1
   2-C-methyl-D-erythritol 2,4-cyclodiphosphate + NADH => 1-hydroxy-2-methyl-2-(E)-butenyl 4-diphosphate + H2O + NAD+  (cytoplasm)
   Genes: HPF30_RS03650

7. 1-hydroxy-2-methyl-2-(E)-butenyl 4-diphosphate reductase (dmpp), EC 1.17.1.2
   1-hydroxy-2-methyl-2-(E)-butenyl 4-diphosphate + H+ + NADH => Dimethylallyl diphosphate + H2O + NAD+  (cytoplasm)
   Genes: WP_000403571.1 or HPF30_RS01775

8. 4-hydroxy-3-methylbut-2-enyl diphosphate reductase (NADP), reversible, EC 1.17.1.2
   1-hydroxy-2-methyl-2-(E)-butenyl 4-diphosphate + H+ + NADPH <=> Dimethylallyl diphosphate + H2O + NADP+  (cytoplasm)
   Genes: WP_000403571.1 or HPF30_RS01775

9. dimethylallyl-diphosphate:leachianone-G 2-dimethylallyltransferase
   Dimethylallyl diphosphate + Leachianone G <=> Diphosphate + Sophoraflavanone G  (cytoplasm)
   Genes: HPF30_RS06645 or WP_041200919.1

10. 1-hydroxy-2-methyl-2-(E)-butenyl 4-diphosphate reductase (ipdp), EC 1.17.1.2
   1-hydroxy-2-methyl-2-(E)-butenyl 4-diphosphate + H+ + NADH => H2O + Isopentenyl diphosphate + NAD+  (cytoplasm)
   Genes: WP_000403571.1 or HPF30_RS01775

11. all-trans-Heptaprenyltransferase, EC 2.5.1.90
   all-trans-Heptaprenyl diphosphate + Isopentenyl diphosphate => all-trans-Octaprenyl diphosphate + Diphosphate  (cytoplasm)

12. trans-hexaprenyltranstransferase, EC 2.5.1.30
   all-trans-Hexaprenyl diphosphate + Isopentenyl diphosphate => all-trans-Heptaprenyl diphosphate + Diphosphate  (cytoplasm)

13. Hexaprenyl-pyrophosphate-synthase, EC 2.5.1.83
   Farnesyl diphosphate + 3 Isopentenyl diphosphate => all-trans-Hexaprenyl diphosphate + 3 Diphosphate  (cytoplasm)

14. isopentenyl-diphosphateNAD(P)+ oxidoreductase, EC 1.17.1.2
   1-hydroxy-2-methyl-2-(E)-butenyl 4-diphosphate + H+ + NADPH => H2O + Isopentenyl diphosphate + NADP+  (cytoplasm)
   Genes: WP_000403571.1 or HPF30_RS01775

Subsystem: Terpenoid backbone biosynthesis